One subsystem of L_lactis_NZ9000 (DriesClose/Validation-PaRMMoSaHN), a genome-scale metabolic model of an organism or community that the file does not name: 3 reactions and 1 gene.

- NAD + (S)-2-Hydroxyglutarate <=> H+ + NADH + 2-Oxoglutarate in the cytosol. (S)-alpha-hydroxyglutarate dehydrogenase (EC 1.1.1.399), encoded by KDHFCO_03010.
- NAD + 2-Hydroxyglutarate <=> H+ + NADH + 2-Oxoglutarate in the cytosol. rxn11732 (EC 1.1.1.399), encoded by KDHFCO_03010.
- NAD + (R)-2-Hydroxyglutarate <=> H+ + NADH + 2-Oxoglutarate in the cytosol. KETOGLUTREDUCT-RXN (EC 1.1.1.399), encoded by KDHFCO_03010.

Subsystem: L-glutamate degradation XI (reductive Stickland reaction)